Lipid Metabolism in an organism or community that the file does not name
Subsystem of SRR9220462.asm1 (Gibbons-Lab/2021_microbiome_course_data), a genome-scale metabolic model of an organism or community that the file does not name. It holds 7 reactions and 4 genes.
The model file names no subsystems; reactions are grouped by the subsystem or pathway that their identifiers have in BiGG, VMH, KEGG or MetaCyc, so a group may be only a fragment of its pathway.

1. Glycerate kinase (GLYCK_1)
   ATP + (R)-Glycerate → 3-Phospho-D-glycerate + ADP + H+  (cytosol)
   Genes: k141_312_5

2. Glycerophosphodiester phosphodiesterase (Glycerophosphocholine) (GPDDA1_1)
   Sn-Glycero-3-phosphocholine + H2O → Choline + Glycerol 3-phosphate + H+  (extracellular space)
   Genes: k141_47_15

3. Glycerophosphodiester phosphodiesterase (Glycerophosphoethanolamine) (GPDDA2_1)
   Glycerophosphoglycerol + H2O → Glycerol 3-phosphate + Glycerol + H+  (extracellular space)
   Genes: k141_47_15

4. Glycerophosphodiester phosphodiesterase (Glycerophosphoserine) (GPDDA3_1)
   Glycerophosphoserine + H2O → Glycerol 3-phosphate + H+ + L-Serine  (extracellular space)
   Genes: k141_47_15

5. Glycerophosphodiester phosphodiesterase (Glycerophosphoglycerol) (GPDDA4_1)
   Glycerophosphoglycerol [extracellular space] + H2O [cytosol] → Glycerol 3-phosphate [cytosol] + Glycerol [cytosol] + H+ [cytosol]
   Genes: k141_47_15

6. Glycerol kinase (reversible) (GLYK1)
   ATP + Glycerol → ADP + Glycerol 3-phosphate + H+  (cytosol)
   Genes: k141_289_16

7. NAD diphosphatase, peroxisomal (NADDPp_1)
   H2O + NAD+ ⇌ AMP + NMN + 2 H+  (cytosol)
   Genes: k141_102_40

Genes: k141_312_5, k141_289_16, k141_47_15, k141_102_40